Path2Models BMID000000140347: Glyoxylate and dicarboxylate metabolism
Organism: Aggregatibacter actinomycetemcomitans ANH9381
21 reactions and 37 genes.
The model assigns no subsystems; reactions are grouped by the KEGG pathway of their KEGG reaction, so a group may be only a fragment of its pathway. Arrows are two-way because the pipeline did not curate directions.

1. Acetyl-CoA:acetyl-CoA C-acetyltransferase (MNXR341_i), EC 2.3.1.16, 2.3.1.9
   CoA + acetoacetyl-CoA(4-) <=> 2 acetyl-CoA(4-)  (intracellular)
   Genes: ANH9381_0412

2. acetyl-CoA:oxaloacetate C-acetyltransferase (thioester-hydrolysing) (MNXR1298_i), EC 2.3.3.1, 2.3.3.3, 4.1.3.7
   H2O + acetyl-CoA(4-) + oxaloacetate <=> H(+) + CoA + citrate  (intracellular)
   Genes: ANH9381_1181 or ANH9381_1182 or ANH9381_1183

3. citrate hydro-lyase (cis-aconitate-forming) (MNXR443_i), EC 4.2.1.3, 4.2.1.4
   H2O + cis-aconitate(3-) <=> citrate  (intracellular)

4. (3S)-3-carboxy-3-hydroxypropanoyl-CoA glyoxylate-lyase (acetyl-CoA-forming) (MNXR7109_i), EC 4.1.3.24
   acetyl-CoA(4-) + glyoxylate <=> (S)-malyl-CoA  (intracellular)
   Genes: MetaCyc_GHNV_1143_MONOMER

5. (S)-Malate:CoA ligase (ADP-forming) (MNXR9750_i), EC 6.2.1.9
   CoA + ATP + (S)-malate <=> (S)-malyl-CoA + ADP + phosphate  (intracellular)
   Genes: MetaCyc_GHNV_2041_MONOMER

6. L-Glutamate:ammonia ligase (ADP-forming) (MNXR32767_i), EC 6.3.1.2
   H(+) + L-glutamine zwitterion + ADP + phosphate <=> NH4(+) + ATP + L-glutamate  (intracellular)
   Genes: ANH9381_1843 or MetaCyc_GHNV_1769_MONOMER or MetaCyc_GHNV_1770_MONOMER

7. glycine synthase (MNXR2758_i), EC 1.4.4.2, 1.8.1.4, 2.1.2.10
   glycine + (6S)-5,6,7,8-tetrahydrofolate + NAD(+) <=> NADH(2-) + CO(2) + NH4(+) + (6R)-5,10-methylenetetrahydrofolate  (intracellular)
   Genes: MetaCyc_GHNV_1527_MONOMER

8. Formate:NAD+ oxidoreductase (MNXR2200_i), EC 1.2.1.2
   formate + NAD(+) <=> NADH(2-) + CO(2)  (intracellular)
   Genes: ANH9381_2111 or ANH9381_2112 or ANH9381_2113 or ANH9381_2114 or ANH9381_2127 or ANH9381_2128 or MetaCyc_GHNV_2022_MONOMER or MetaCyc_GHNV_2023_MONOMER or MetaCyc_GHNV_2025_MONOMER or MetaCyc_GHNV_2039_MONOMER

9. Formate:ferricytochrome-b1 oxidoreductase (MNXR59452_i), EC 1.2.2.1
   H(+) + CO(2) + ferrocytochrome b1 <=> formate + ferricytochrome b1  (intracellular)
   Genes: MetaCyc_GHNV_2022_MONOMER or MetaCyc_GHNV_2023_MONOMER or MetaCyc_GHNV_2025_MONOMER or MetaCyc_GHNV_2039_MONOMER

10. 10-Formyltetrahydrofolate amidohydrolase (MNXR2317_i), EC 3.5.1.10
   H2O + 10-formyltetrahydrofolate(2-) <=> H(+) + formate + (6S)-5,6,7,8-tetrahydrofolate  (intracellular)
   Genes: ANH9381_1800 or MetaCyc_GHNV_1726_MONOMER

11. 5,10-Methylenetetrahydrofolate:glycine hydroxymethyltransferase (MNXR2619_i), EC 2.1.2.1
   (6R)-5,10-methylenetetrahydrofolate + H2O + glycine <=> L-serine + (6S)-5,6,7,8-tetrahydrofolate  (intracellular)
   Genes: ANH9381_2216 or MetaCyc_GHNV_2121_MONOMER or MetaCyc_GHNV_2122_MONOMER

12. L-Serine:glyoxylate aminotransferase (MNXR5465_i), EC 2.6.1.45
   L-serine + glyoxylate <=> glycine + 3-hydroxypyruvate  (intracellular)
   Genes: ANH9381_2216

13. hydroxypyruvate aldose-ketose-isomerase (MNXR3014_i), EC 5.3.1.22
   3-hydroxypyruvate <=> 2-hydroxy-3-oxopropanoate  (intracellular)
   Genes: ANH9381_0364 or MetaCyc_GHNV_346_MONOMER

14. D-Glycerate:NAD+ 2-oxidoreductase (MNXR2769_i), EC 1.1.1.26, 1.1.1.29, 1.1.1.79, 1.1.1.81
   H(+) + NADH(2-) + 3-hydroxypyruvate <=> D-glycerate + NAD(+)  (intracellular)
   Genes: MetaCyc_GHNV_1270_MONOMER

15. ATP:(R)-glycerate 3-phosphotransferase (MNXR2756_i), EC 2.7.1.31
   H(+) + 3-phospho-D-glycerate + ADP <=> D-glycerate + ATP  (intracellular)
   Genes: ANH9381_0246 or MetaCyc_GHNV_234_MONOMER

16. D-Glycerate:NADP+ 2-oxidoreductase (MNXR3016_i), EC 1.1.1.79, 1.1.1.81, 1.1.1.92
   H(+) + 3-hydroxypyruvate + NADPH <=> D-glycerate + NADP(+)  (intracellular)

17. (S)-malate:NAD+ oxidoreductase (MNXR3464_i), EC 1.1.1.299, 1.1.1.37, 1.1.1.38
   H(+) + NADH(2-) + oxaloacetate <=> NAD(+) + (S)-malate  (intracellular)
   Genes: ANH9381_1433

18. 4-hydroxy-2-oxoglutarate glyoxylate-lyase (pyruvate-forming) (MNXR1487_i), EC 4.1.1.3, 4.1.2.14, 4.1.3.16
   pyruvate + glyoxylate <=> 4-hydroxy-2-oxoglutarate(2-)  (intracellular)
   Genes: ANH9381_1876

19. 2-Phosphoglycolate phosphohydrolase (MNXR4193_i), EC 3.1.3.18
   H2O + 2-phosphonatoglycolate(3-) <=> glycolate + phosphate  (intracellular)
   Genes: ANH9381_0687 or MetaCyc_GHNV_661_MONOMER

20. hydrogen-peroxide:hydrogen-peroxide oxidoreductase (MNXR1045_i), EC 1.11.1.21, 1.11.1.6
   2 H2O + dioxygen <=> 2 hydrogen peroxide  (intracellular)
   Genes: ANH9381_0306 or MetaCyc_GHNV_290_MONOMER

21. (3R)-3-Hydroxybutanoyl-CoA hydro-lyase (MNXR154_i), EC 1.1.1.36, 4.2.1.55
   H2O + crotonoyl-CoA(4-) <=> (R)-3-hydroxybutanoyl-CoA(4-)  (intracellular)
   Genes: MetaCyc_GHNV_268_MONOMER

Genes: ANH9381_1433, ANH9381_0412, ANH9381_1843, MetaCyc_GHNV_1769_MONOMER, MetaCyc_GHNV_1770_MONOMER, ANH9381_0246, MetaCyc_GHNV_234_MONOMER, ANH9381_2216, MetaCyc_GHNV_2121_MONOMER, MetaCyc_GHNV_2122_MONOMER, ANH9381_0364, MetaCyc_GHNV_346_MONOMER, ANH9381_1876, ANH9381_1800, MetaCyc_GHNV_1726_MONOMER, ANH9381_2111, ANH9381_2112, ANH9381_2113, ANH9381_2114, ANH9381_2127, ANH9381_2128, MetaCyc_GHNV_2022_MONOMER, MetaCyc_GHNV_2023_MONOMER, MetaCyc_GHNV_2025_MONOMER, MetaCyc_GHNV_2039_MONOMER, ANH9381_0687, MetaCyc_GHNV_661_MONOMER, ANH9381_0306, MetaCyc_GHNV_290_MONOMER, ANH9381_1181, ANH9381_1182, ANH9381_1183, MetaCyc_GHNV_1270_MONOMER, MetaCyc_GHNV_268_MONOMER, MetaCyc_GHNV_2041_MONOMER, MetaCyc_GHNV_1143_MONOMER, MetaCyc_GHNV_1527_MONOMER